Pentose phosphate pathway in Bacillus firmus DS1
Subsystem of AGORA 1.03 Bacillus firmus DS1, a genome-scale metabolic model of Bacillus firmus DS1. It holds 25 reactions and 28 genes.

1. gluconate 2-dehydrogenase (acceptor) (AC2DHOR)
   Flavin adenine dinucleotide oxidized + D-gluconate → 2-Dehydro-D-gluconate + Flavin adenine dinucleotide reduced  (cytosol)
   Genes: g.209412.CDS.90 or g.209412.CDS.404

2. beta-D-Glucose-6-phosphateNADP+ 1-oxoreductase (G6PBDH), EC 1.1.1.363, 1.1.1.49
   beta-D-glucose 6-phosphate + Nicotinamide adenine dinucleotide phosphate ⇌ 6-phospho-D-glucono-1,5-lactone + proton + Nicotinamide adenine dinucleotide phosphate - reduced  (cytosol)
   Genes: g.209412.CDS.2564

3. Glucose 6-Phosphate Dehydrogenase (G6PDH2r), EC 1.1.1.363, 1.1.1.49
   D-Glucose 6-phosphate + Nicotinamide adenine dinucleotide phosphate ⇌ 6-phospho-D-glucono-1,5-lactone + proton + Nicotinamide adenine dinucleotide phosphate - reduced  (cytosol)
   Genes: g.209412.CDS.2564

4. 6-Phosphogluconolactonase (PGL), EC 3.1.1.31
   6-phospho-D-glucono-1,5-lactone + Water → 6-Phospho-D-gluconate + proton  (cytosol)
   Genes: g.209412.CDS.243

5. 6-phosphogluconate dehydratase (EDD), EC 4.2.1.12
   6-Phospho-D-gluconate → 2-Dehydro-3-deoxy-D-gluconate 6-phosphate + Water  (cytosol)

6. 2-dehydro-3-deoxy-phosphogluconate aldolase (EDA), EC 4.1.2.14, 4.1.2.55
   2-Dehydro-3-deoxy-D-gluconate 6-phosphate → Glyceraldehyde 3-phosphate + pyruvate  (cytosol)

7. 2-Deoxy-D-ribose-5-phosphate acetaldehyde-lyase (DRPAr)
   2-deoxy-D-ribose 5-phosphate(2-) ⇌ acetaldehyde + Glyceraldehyde 3-phosphate  (cytosol)
   Genes: g.209412.CDS.3510

8. Transaldolase (TALA), EC 2.2.1.2
   Glyceraldehyde 3-phosphate + Sedoheptulose 7-phosphate ⇌ D-Erythrose 4-phosphate + D-Fructose 6-phosphate  (cytosol)
   Genes: g.209412.CDS.3717 or g.209412.CDS.1446

9. Sedoheptulose 1,7-bisphosphate D-glyceraldehyde-3-phosphate-lyase (FBA3), EC 4.1.2, 4.1.2.13
   Sedoheptulose 1,7-bisphosphate ⇌ Dihydroxyacetone phosphate + D-Erythrose 4-phosphate  (cytosol)
   Genes: g.209412.CDS.969

10. Transketolase (TKT2), EC 2.2.1.1
   D-Erythrose 4-phosphate + D-xylulose 5-phosphate(2-) ⇌ D-Fructose 6-phosphate + Glyceraldehyde 3-phosphate  (cytosol)
   Genes: g.209412.CDS.3556

11. Transketolase (TKT1), EC 2.2.1.1
   alpha-D-Ribose 5-phosphate + D-xylulose 5-phosphate(2-) ⇌ Glyceraldehyde 3-phosphate + Sedoheptulose 7-phosphate  (cytosol)
   Genes: g.209412.CDS.3556

12. ATPSedoheptulose 7-phosphate 1-phosphotransferase (PFK_3), EC 2.7.1, 2.7.1.11
   ATP + Sedoheptulose 7-phosphate → ADP + proton + Sedoheptulose 1,7-bisphosphate  (cytosol)
   Genes: g.209412.CDS.2114 or (g.209412.CDS.5244 or g.209412.CDS.5115)

13. Phosphogluconate Dehydrogenase (GND), EC 1.1.1.351, 1.1.1.44
   6-Phospho-D-gluconate + Nicotinamide adenine dinucleotide phosphate → carbon dioxide + Nicotinamide adenine dinucleotide phosphate - reduced + D-ribulose 5-phosphate(2-)  (cytosol)
   Genes: g.209412.CDS.1458 or g.209412.CDS.1923

14. Ribulose 5-Phosphate 3-Epimerase (RPE), EC 5.1.3.1
   D-ribulose 5-phosphate(2-) ⇌ D-xylulose 5-phosphate(2-)  (cytosol)
   Genes: g.209412.CDS.3714 or g.209412.CDS.1644

15. Ribose-5-Phosphate Isomerase (RPI), EC 5.3.1.6
   alpha-D-Ribose 5-phosphate ⇌ D-ribulose 5-phosphate(2-)  (cytosol)
   Genes: g.209412.CDS.3936 or g.209412.CDS.1773

16. phosphogluconate dehydrogenase, NAD-dependent (GND2)
   6-Phospho-D-gluconate + Nicotinamide adenine dinucleotide → carbon dioxide + Nicotinamide adenine dinucleotide - reduced + D-ribulose 5-phosphate(2-)  (cytosol)
   Genes: g.209412.CDS.1923 or g.209412.CDS.1458

17. Glucose dehydrogenase (ubiquinone-8 as acceptor) (GLCDe)
   D-glucose [extracellular space] + Water [extracellular space] + Ubiquinone-8 [cytosol] → D-gluconate [extracellular space] + proton [extracellular space] + Ubiquinol-8 [cytosol]

18. gluconokinase (GNK), EC 2.7.1.12
   ATP + D-gluconate → 6-Phospho-D-gluconate + ADP + proton  (cytosol)
   Genes: g.209412.CDS.1220 or g.209412.CDS.1220

19. beta-D-Glucose:NAD+ 1-oxoreductase (GNOX)
   beta D-glucose + Nicotinamide adenine dinucleotide ⇌ Gluconolactone + proton + Nicotinamide adenine dinucleotide - reduced  (cytosol)
   Genes: (g.209412.CDS.1043 or g.209412.CDS.3632) or (g.209412.CDS.3632 or g.209412.CDS.1043)

20. beta-D-Glucose:NADP+ 1-oxoreductase (GNOXy)
   beta D-glucose + Nicotinamide adenine dinucleotide phosphate ⇌ Gluconolactone + proton + Nicotinamide adenine dinucleotide phosphate - reduced  (cytosol)
   Genes: (g.209412.CDS.3632 or g.209412.CDS.1043) or (g.209412.CDS.1043 or g.209412.CDS.3632)

21. Phosphopentomutase (PPM), EC 5.4.2, 5.4.2.2, 5.4.2.7
   alpha-D-Ribose 1-phosphate ⇌ alpha-D-Ribose 5-phosphate  (cytosol)
   Genes: g.209412.CDS.2687 or g.209412.CDS.5003 or g.209412.CDS.3688

22. Phosphoribosylpyrophosphate Synthetase (PRPPS), EC 2.7.6.1
   ATP + alpha-D-Ribose 5-phosphate ⇌ AMP + proton + 5-Phospho-alpha-D-ribose 1-diphosphate  (cytosol)
   Genes: g.209412.CDS.4291

23. D-Ribulokinase (RBK_D)
   ATP + D-ribulose → ADP + proton + D-ribulose 5-phosphate(2-)  (cytosol)
   Genes: g.209412.CDS.2938

24. Xylulokinase (XYLK), EC 2.7.1.17
   ATP + D-xylulose → ADP + proton + D-xylulose 5-phosphate(2-)  (cytosol)
   Genes: g.209412.CDS.2911 or g.209412.CDS.2672

25. 2-Deoxy-D-Ribose 1-Phosphate 1, 5-Phosphomutase Ec:5.4.2.7 (r0570)
   2-Deoxy-D-ribose 1-phosphate ⇌ 2-deoxy-D-ribose 5-phosphate(2-)  (cytosol)
   Genes: g.209412.CDS.2687 or g.209412.CDS.3688

Genes: g.209412.CDS.90, g.209412.CDS.404, g.209412.CDS.3510, g.209412.CDS.969, g.209412.CDS.2564, g.209412.CDS.1458, g.209412.CDS.1923, g.209412.CDS.1220, g.209412.CDS.1043, g.209412.CDS.3632, g.209412.CDS.2114, g.209412.CDS.5244, g.209412.CDS.5115, g.209412.CDS.243, g.209412.CDS.2687, g.209412.CDS.5003, g.209412.CDS.3688, g.209412.CDS.4291, g.209412.CDS.2938, g.209412.CDS.3714, g.209412.CDS.1644, g.209412.CDS.3936, g.209412.CDS.1773, g.209412.CDS.3717, g.209412.CDS.1446, g.209412.CDS.3556, g.209412.CDS.2911, g.209412.CDS.2672